AGORA2 Lachnoclostridium nov ERR1022405: Nucleotide salvage pathway
Organism: Lachnoclostridium nov ERR1022405
4 reactions and 3 genes.
Reactions are grouped by the subsystem they have in other AGORA2 strains.

- Adenine + 5-Phospho-alpha-D-ribose 1-diphosphate -> AMP + Diphosphate in the cytoplasm. Adenine Phosphoribosyltransferase (EC 2.4.2.7, 2.4.2.8), encoded by ERR1022405.contigs.RAST.CDS.177.
- Guanine + 5-Phospho-alpha-D-ribose 1-diphosphate -> GMP + Diphosphate in the cytoplasm. Guanine Phosphoribosyltransferase (EC 2.4.2.22, 2.4.2.7, 2.4.2.8), encoded by ERR1022405.contigs.RAST.CDS.1952.
- Hypoxanthine + 5-Phospho-alpha-D-ribose 1-diphosphate -> IMP + Diphosphate in the cytoplasm. Hypoxanthine Phosphoribosyltransferase (Hypoxanthine) (EC 2.4.2.8), encoded by ERR1022405.contigs.RAST.CDS.1952.
- 5-Phospho-alpha-D-ribose 1-diphosphate + uracil -> Diphosphate + UMP in the cytoplasm. uracil phosphoribosyltransferase (EC 2.4.2.9), encoded by unknown gene and ERR1022405.contigs.RAST.CDS.1345.

Genes: ERR1022405.contigs.RAST.CDS.177, ERR1022405.contigs.RAST.CDS.1952, ERR1022405.contigs.RAST.CDS.1345